Lysine degradation in Pectobacterium carotovorum subsp. carotovorum PC1
Subsystem of KBase model GCF_000023605.1, a genome-scale metabolic model of Pectobacterium carotovorum subsp. carotovorum PC1. It holds 4 reactions and 4 genes.
The model file names no subsystems; reactions are grouped by the subsystem or pathway that their identifiers have in BiGG, VMH, KEGG or MetaCyc, so a group may be only a fragment of its pathway.

1. 6-Amino-2-oxohexanoate cyclation (rxn02916_c0)
   2-Oxo-6-aminocaproate -> H2O + H+ + delta1-Piperideine-2-carboxylate  (cytosol)

2. L-Lysine 2,3-aminomutase (rxn00321_c0), EC 5.4.3.2
   L-Lysine <-> L-beta-Lysine  (cytosol)
   Genes: PC1_RS18765

3. Butanoyl-CoA:(acceptor) 2,3-oxidoreductase (rxn00868_c0), EC 1.3.1.44, 1.3.8.1
   NADH + H+ + Crotonyl-CoA -> NAD + Butyryl-CoA  (cytosol)
   Genes: PC1_RS16410

4. Butanoyl-CoA:acetoacetate CoA-transferase (rxn00994_c0), EC 2.8.3.9
   Butyryl-CoA + Acetoacetate <-> Butyrate + Acetoacetyl-CoA  (cytosol)
   Genes: PC1_RS05790 or PC1_RS05785

Genes: PC1_RS18765, PC1_RS05790, PC1_RS05785, PC1_RS16410